Glycine and Serine Metabolism in Coprococcus eutactus ATCC 27759
Subsystem of EMBL GEMs Coprococcus eutactus ATCC 27759, a genome-scale metabolic model of Coprococcus eutactus ATCC 27759. It holds 9 reactions and 7 genes.
The model file names no subsystems; reactions are grouped by the subsystem or pathway that their identifiers have in BiGG, VMH, KEGG or MetaCyc, so a group may be only a fragment of its pathway.

1. D-serine dehydrogenase
   Nicotinamide adenine dinucleotide phosphate + D-Serine <=> 2-Aminomalonate semialdehyde + H+ + Nicotinamide adenine dinucleotide phosphate - reduced  (cytosol)

2. L-serine dehydrogenase, EC 1.1.1.276
   Nicotinamide adenine dinucleotide phosphate + L-Serine <=> 2-Aminomalonate semialdehyde + H+ + Nicotinamide adenine dinucleotide phosphate - reduced  (cytosol)
   Genes: NQ536_RS06305 [WP_004851050_1]

3. Glycerate kinase, EC 2.7.1.31
   ATP + (R)-Glycerate => D-Glycerate 2-phosphate + ADP + H+  (cytosol)
   Genes: NQ536_RS03135 [WP_004853741_1]

4. Phosphoglycerate dehydrogenase, EC 1.1.1.95
   3-Phospho-D-glycerate + Nicotinamide adenine dinucleotide => 3-Phosphohydroxypyruvate + H+ + Nicotinamide adenine dinucleotide - reduced  (cytosol)
   Genes: NQ536_RS05130 [WP_022058429_1]

5. Phosphoserine transaminase, EC 2.6.1.52
   3-Phosphohydroxypyruvate + L-Glutamate => 2-Oxoglutarate + O-Phospho-L-serine  (cytosol)
   Genes: serC [WP_022058430_1]

6. Phosphoserine phosphatase (L-serine), EC 3.1.3.3
   H2O + O-Phospho-L-serine => Phosphate + L-Serine  (cytosol)
   Genes: NQ536_RS06625 [WP_004850932_1]

7. Glycine hydroxymethyltransferase, reversible, EC 2.1.2.1
   L-Serine + 5,6,7,8-Tetrahydrofolate <=> Glycine + H2O + 5,10-Methylenetetrahydrofolate  (cytosol)
   Genes: glyA [WP_004849557_1]

8. L-serine deaminase, EC 4.3.1.19
   L-Serine => Ammonium + Pyruvate  (cytosol)
   Genes: ilvA [WP_004850926_1]

9. L-threonine dehydrogenase, EC 1.1.1.103
   Nicotinamide adenine dinucleotide + L-Threonine => L-2-Amino-3-oxobutanoate + H+ + Nicotinamide adenine dinucleotide - reduced  (cytosol)

Genes: glyA, NQ536_RS03135, NQ536_RS06305, NQ536_RS05130, serC, NQ536_RS06625, ilvA